Methionine Metabolism in Limosilactobacillus reuteri
Subsystem of Lreu_merged_gapfiled (Lactobacillus_reuteri_MM41A_GEM), a genome-scale metabolic model of Limosilactobacillus reuteri. It holds 15 reactions and 17 genes.
The model file names no subsystems; reactions are grouped by the subsystem or pathway that their identifiers have in BiGG, VMH, KEGG or MetaCyc, so a group may be only a fragment of its pathway.

1. Homoserine O trans acetylase (HSERTA), EC 2.3.1.31
   Acetyl-CoA + L-Homoserine ⇌ O Acetyl L homoserine + CoA  (cytosol)
   Genes: MBLCLPDI_01947

2. Homoserine O-succinyltransferase (HSST), EC 2.3.1.46
   L-Homoserine + Succinyl-CoA → CoA + O-Succinyl-L-homoserine  (cytosol)
   Genes: MBLCLPDI_01947

3. O-succinylhomoserine lyase (L-cysteine) (SHSL1), EC 2.5.1.48
   L-Cysteine + O-Succinyl-L-homoserine → L-Cystathionine + H+ + Succinate  (cytosol)
   Genes: MBLCLPDI_00320

4. Cystathionine g lyase (CYSTGL), EC 4.4.1.1
   L-Cystathionine + H2O → 2-Oxobutanoate + L-Cysteine + Ammonium  (cytosol)
   Genes: lp_3517_missing or MBLCLPDI_00320

5. Cystathionine b-lyase (CYSTL), EC 4.4.1.8
   L-Cystathionine + H2O → L-Homocysteine + Ammonium + Pyruvate  (cytosol)
   Genes: (MBLCLPDI_00320 or (b3008_missing or MBLCLPDI_02078)) or (MBLCLPDI_00320 or lp_3517_missing)

6. Homocysteine S-methyltransferase (HCYSMT), EC 2.1.1.-, 2.1.1.10
   S-Adenosyl-L-methionine + L-Homocysteine → S-Adenosyl-L-homocysteine + H+ + L-Methionine  (cytosol)
   Genes: MBLCLPDI_00667 or MBLCLPDI_01170

7. S-adenosylhomocysteine nucleosidase (AHCYSNS), EC 3.2.2.9
   S-Adenosyl-L-homocysteine + H2O → Adenine + S-Ribosyl-L-homocysteine  (cytosol)
   Genes: MBLCLPDI_00684

8. S-ribosylhomocysteine cleavage enzyme (RHCCE), EC 4.4.1.21
   S-Ribosyl-L-homocysteine → 4,5-dihydroxy-2,3-pentanedione + L-Homocysteine  (cytosol)
   Genes: MBLCLPDI_01744

9. Homocysteine Methyltransferase (HCYSMT2), EC 2.1.1.10
   L-Homocysteine + S-Methyl-L-methionine → H+ + 2 L-Methionine  (cytosol)
   Genes: MBLCLPDI_01170

10. Methionine adenosyltransferase (METAT), EC 2.5.1.6
   ATP + H2O + L-Methionine → S-Adenosyl-L-methionine + Phosphate + Diphosphate  (cytosol)
   Genes: MBLCLPDI_01433

11. Methionine g lyase (METGL), EC 4.4.1.11
   H2O + L-Methionine → 2-Oxobutanoate + Methanethiol + Ammonium  (cytosol)
   Genes: MBLCLPDI_00320

12. Methionine transaminase (ARAT), EC 2.6.1.5, 2.6.1.57
   4-Methylthio-2-oxobutanoate + L-Glutamate ⇌ 2-Oxoglutarate + H+ + L-Methionine  (cytosol)
   Genes: MBLCLPDI_00832

13. Methionine synthase (METS), EC 2.1.1.13
   5-Methyltetrahydrofolate + L-Homocysteine → H+ + L-Methionine + 5,6,7,8-Tetrahydrofolate  (cytosol)

14. L-methionine-S-oxide reductase (METSOXR1), EC 1.8.4.11, 1.8.4.13, 1.8.4.14
   L-Methionine Sulfoxide + Reduced thioredoxin → H2O + L-Methionine + Oxidized thioredoxin  (cytosol)
   Genes: (b3551_missing and b2582_missing) or (b2582_missing and MBLCLPDI_01332) or (b3781_missing and MBLCLPDI_01332) or (b3551_missing and b3781_missing)

15. L-methionine-R-sulfoxide reductase (METSOXR2), EC 1.8.4.11, 1.8.4.13, 1.8.4.14
   L-methionine-R-sulfoxide + Reduced thioredoxin → H2O + L-Methionine + Oxidized thioredoxin  (cytosol)
   Genes: (b1832_missing and b3781_missing) or (b2582_missing and MBLCLPDI_00204) or (b3781_missing and MBLCLPDI_00204) or (b1832_missing and b2582_missing)